Cardiolipin Biosynthesis CL(18:2(9Z,12Z)/18:2(9Z,12Z)/22:5(4Z,7Z,10Z,13Z,16Z)/22:6(4Z,7Z,10Z,13Z,16Z,19Z)) (SMP0094902, PW095923)

Organism: Rattus norvegicus
Category: Metabolic

Reactions:
1. NADH + Dihydroxyacetone phosphate + Hydrogen Ion => NAD + Glycerol 3-phosphate; catalysed by Glycerol-3-phosphate dehydrogenase [NAD(+)], cytoplasmic (Gpd1l)
2. Linoleoyl-CoA + Glycerol 3-phosphate => Coenzyme A + LPA(18:2(9Z,12Z)/0:0); catalysed by Glycerol-3-phosphate acyltransferase 2, mitochondrial (Gpat2)
3. Linoleoyl-CoA + LPA(18:2(9Z,12Z)/0:0) => Coenzyme A + PA(18:2(9Z,12Z)/18:2(9Z,12Z)); catalysed by 1-acylglycerol-3-phosphate O-acyltransferase 1
4. Transport: PA(18:2(9Z,12Z)/18:2(9Z,12Z)) [Mitochondrial Outer Membrane] => PA(18:2(9Z,12Z)/18:2(9Z,12Z)) [Mitochondrial Inner Membrane]
5. Cytidine triphosphate + PA(18:2(9Z,12Z)/18:2(9Z,12Z)) => CDP-DG(18:2(9Z,12Z)/18:2(9Z,12Z)) + Pyrophosphate; catalysed by Phosphatidate cytidylyltransferase (Cds2); EC 2.7.7.41
6. CDP-DG(18:2(9Z,12Z)/18:2(9Z,12Z)) + Glycerol 3-phosphate => Cytidine monophosphate + PGP(18:2(9Z,12Z)/18:2(9Z,12Z)); catalysed by CDP-diacylglycerol--glycerol-3-phosphate 3-phosphatidyltransferase (Pgs1); EC 2.7.8.5
7. Water + PGP(18:2(9Z,12Z)/18:2(9Z,12Z)) => Phosphate + PG(18:2(9Z,12Z)/18:2(9Z,12Z)); catalysed by Phosphatidylglycerophosphatase and protein-tyrosine phosphatase 1 (Ptpmt1)
8. CDP-DG(22:5(4Z,7Z,10Z,13Z,16Z)/22:6(4Z,7Z,10Z,13Z,16Z,19Z)) + PG(18:2(9Z,12Z)/18:2(9Z,12Z)) => Cytidine monophosphate + CL(18:2(9Z,12Z)/18:2(9Z,12Z)/22:5(4Z,7Z,10Z,13Z,16Z)/22:6(4Z,7Z,10Z,13Z,16Z,19Z)); catalysed by Cardiolipin synthase (CMP-forming) (Crls1)

Linked pathways:
Glycolysis via Dihydroxyacetone phosphate

Proteins:
Phosphatidate cytidylyltransferase (Cds2, G3V8W2); Phosphatidylglycerophosphatase and protein-tyrosine phosphatase 1 (Ptpmt1, G3V7B6); CDP-diacylglycerol--glycerol-3-phosphate 3-phosphatidyltransferase (Pgs1, D4A5W8); Cardiolipin synthase (CMP-forming) (Crls1, Q5U2V5); Glycerol-3-phosphate dehydrogenase [NAD(+)] (Gpd1l, D3ZAP9); Glycerol-3-phosphate acyltransferase 2, mitochondrial (Gpat2, D3ZI76); 1-acylglycerol-3-phosphate O-acyltransferase 1

Metabolites:
CDP-DG(18:2(9Z,12Z)/18:2(9Z,12Z)); CDP-DG(22:5(4Z,7Z,10Z,13Z,16Z)/22:6(4Z,7Z,10Z,13Z,16Z,19Z)); CL(18:2(9Z,12Z)/18:2(9Z,12Z)/22:5(4Z,7Z,10Z,13Z,16Z)/22:6(4Z,7Z,10Z,13Z,16Z,19Z)); Coenzyme A; Cytidine monophosphate; Cytidine triphosphate; Dihydroxyacetone phosphate; Glycerol 3-phosphate; Hydrogen Ion; LPA(18:2(9Z,12Z)/0:0); Linoleoyl-CoA; NAD; NADH; PA(18:2(9Z,12Z)/18:2(9Z,12Z)); PG(18:2(9Z,12Z)/18:2(9Z,12Z)); PGP(18:2(9Z,12Z)/18:2(9Z,12Z)); Phosphate; Pyrophosphate; Water

Description:
Cardiolipin (CL) is an important component of the inner mitochondrial membrane where it constitutes about 20% of the total lipid composition. It is essential for the optimal function of numerous enzymes that are involved in mitochondrial energy metabolism (Wikipedia). Cardiolipin biosynthesis occurs mainly in the mitochondria, but there also exists an alternative synthesis route for CDP-diacylglycerol that takes place in the endoplasmic reticulum. This second route may supplement this pathway. All membrane-localized enzymes are coloured dark green in the image. First, dihydroxyacetone phosphate (or glycerone phosphate) from glycolysis is used by the cytosolic enzyme glycerol-3-phosphate dehydrogenase [NAD(+)] to synthesize sn-glycerol 3-phosphate. Second, the mitochondrial outer membrane enzyme glycerol-3-phosphate acyltransferase esterifies an acyl-group to the sn-1 position of sn-glycerol 3-phosphate to form 1-acyl-sn-glycerol 3-phosphate (lysophosphatidic acid or LPA). Third, the enzyme 1-acyl-sn-glycerol-3-phosphate acyltransferase converts LPA into phosphatidic acid (PA or 1,2-diacyl-sn-glycerol 3-phosphate) by esterifying an acyl-group to the sn-2 position of the glycerol backbone. PA is then transferred to the inner mitochondrial membrane to continue cardiolipin synthesis. Fourth, magnesium-dependent phosphatidate cytidylyltransferase catalyzes the conversion of PA into CDP-diacylglycerol. Fifth, CDP-diacylglycerol--glycerol-3-phosphate 3-phosphatidyltransferase synthesizes phosphatidylglycerophosphate (PGP). Sixth, phosphatidylglycerophosphatase and protein-tyrosine phosphatase dephosphorylates PGP to form phosphatidylglycerol (PG). Last, cardiolipin synthase catalyzes the synthesis of cardiolipin by transferring a phosphatidyl group from a second CDP-diacylglycerol to PG. It requires a divalent metal cation cofactor.